SRR9220405.asm1 (Gibbons-Lab/2021_microbiome_course_data): Xylan Metabolism
Organism: an organism or community that the file does not name
4 reactions and 1 gene.
The model file names no subsystems; reactions are grouped by the subsystem or pathway that their identifiers have in BiGG, VMH, KEGG or MetaCyc, so a group may be only a fragment of its pathway.

reaction | equation | compartment | EC | gene rule | PMID
GLCURS1: Alpha-glucuronidase, de-branching xylan | H2O + Xylan (4 backbone units, 1 glcur side chain) ⇌ D-Glucuronate + Xylotetraose | cytosol | - | - | -
XYLOS1: Exo-xylosidase | 3 H2O + Xylotetraose ⇌ 4 D-Xylose | cytosol | - | k141_176_66 | -
XYLOS2: Exo-xylosidase | 2 H2O + Xylotriose ⇌ 3 D-Xylose | cytosol | - | k141_176_66 | -
XYLOS3: Exo-xylosidase | H2O + Xylobiose ⇌ 2 D-Xylose | cytosol | - | k141_176_66 | -